KBase model GCF_000389635.1: Porphyrin and chlorophyll metabolism
Organism: Clostridium pasteurianum BC1
31 reactions and 19 genes.
The model file names no subsystems; reactions are grouped by the subsystem or pathway that their identifiers have in BiGG, VMH, KEGG or MetaCyc, so a group may be only a fragment of its pathway.

1. S-Adenosyl-L-methionine:precorrin-4 C20-methyltransferase, EC 2.1.1.130
   S-Adenosyl-L-methionine + Precorrin 2 ⇌ S-Adenosyl-homocysteine + H+ + Precorrin 3A  (cytosol)
   Genes: CLOPA_RS05785

2. cobalt-precorrin-4 methyltransferase, EC 2.1.1.133
   S-Adenosyl-L-methionine + Cobalt-precorrin 4 ⇌ S-Adenosyl-homocysteine + H+ + Cobalt-precorrin 5  (cytosol)
   Genes: CLOPA_RS05790

3. S-adenosyl-L-methionine:precorrin-4 C11 methyltransferase, EC 2.1.1.133
   S-Adenosyl-L-methionine + Precorrin 4 ⇌ S-Adenosyl-homocysteine + H+ + Precorrin 5  (cytosol)
   Genes: CLOPA_RS05790

4. S-Adenosyl-L-methionine:precorrin-3B C17-methyltransferase, EC 2.1.1.131
   S-Adenosyl-L-methionine + Precorrin 3B ⇌ S-Adenosyl-homocysteine + 2 H+ + Precorrin 4  (cytosol)
   Genes: CLOPA_RS05800

5. precorrin-3B C17-methyltransferase, EC 2.1.1.131
   S-Adenosyl-L-methionine + Cobalt-precorrin 3 ⇌ S-Adenosyl-homocysteine + Cobalt-precorrin 4  (cytosol)
   Genes: CLOPA_RS05800

6. ATP:cob(I)yrinic acid-a,c-diamide Cobeta-adenosyltransferase, EC 2.5.1.17
   ATP + H+ + Cob(I)yrinate diamide ⇌ Triphosphate + Adenosyl cobyrinate diamide  (cytosol)
   Genes: CLOPA_RS05745

7. ATP:cobinamide Cobeta-adenosyltransferase, EC 2.5.1.17
   ATP + H+ + Cobinamide ⇌ Triphosphate + Adenosyl cobinamide  (cytosol)
   Genes: CLOPA_RS05745

8. Adenosyl cobinamide kinase, EC 2.7.1.156
   ATP + Adenosyl cobinamide ⇌ ADP + H+ + Adenosyl cobinamide phosphate  (cytosol)
   Genes: CLOPA_RS19375

9. adenosylcobyric acid:(R)-1-aminopropan-2-yl phosphate ligase, EC 6.3.1.10
   ATP + (R)-1-Aminopropan-2-yl phosphate + Adenosylcobyric acid ⇌ ADP + Phosphate + H+ + Adenosyl cobinamide phosphate  (cytosol)
   Genes: CLOPA_RS05730

10. Adenosyl cobinamide phosphate guanyltransferase, EC 2.7.7.62
   GTP + Adenosyl cobinamide phosphate ⇌ PPi + H+ + Adenosylcobinamide-GDP  (cytosol)
   Genes: CLOPA_RS19375

11. Adenosylcobalamin 5'-phosphate synthase, EC 2.7.8.26
   alpha-Ribazole + Adenosylcobinamide-GDP ⇌ H+ + GMP + Calomide  (cytosol)
   Genes: CLOPA_RS19370

12. rxn04413, EC 2.7.1.156
   GTP + Adenosyl cobinamide ⇌ GDP + H+ + Adenosyl cobinamide phosphate  (cytosol)
   Genes: CLOPA_RS19375

13. adenosylcobyric acid:(R)-1-aminopropan-2-ol ligase (ADP-forming), EC 6.3.1.10
   ATP + 1-Aminopropan-2-ol + Adenosylcobyric acid ⇌ ADP + Phosphate + H+ + Adenosyl cobinamide  (cytosol)
   Genes: CLOPA_RS05730

14. adenosylcobyric acid synthase (glutamine-hydrolysing), EC 6.3.5.10
   4 H2O + 4 ATP + 4 L-Glutamine + Adenosyl cobyrinate diamide ⇌ 4 ADP + 4 Phosphate + 4 L-Glutamate + 4 H+ + Adenosylcobyric acid  (cytosol)
   Genes: CLOPA_RS05725

15. L-Glutamate:tRNA(Glu) ligase (AMP-forming), EC 6.1.1.17, 6.1.1.24
   ATP + L-Glutamate + tRNA-Glu → PPi + AMP + H+ + L-Glutamyl-tRNA-Glu  (cytosol)
   Genes: CLOPA_RS15805

16. L-glutamate-semialdehyde: NADP+ oxidoreductase(L-glutamyl-tRNA(Glu)-forming), EC 1.2.1.70
   NADPH + H+ + L-Glutamyl-tRNA-Glu ⇌ NADP + L-Glutamate1-semialdehyde + tRNA-Glu  (cytosol)
   Genes: CLOPA_RS20445

17. (S)-4-Amino-5-oxopentanoate 4,5-aminomutase, EC 5.4.3.8
   5-Aminolevulinate ⇌ L-Glutamate1-semialdehyde  (cytosol)
   Genes: CLOPA_RS20430

18. 5-aminolevulinate hydro-lyase (adding 5-aminolevulinate and cyclizing; porphobilinogen-forming), EC 4.2.1.24
   2 5-Aminolevulinate → 2 H2O + H+ + Porphobilinogen  (cytosol)
   Genes: CLOPA_RS05700

19. porphobilinogen:(4-[2-carboxyethyl]-3-[carboxymethyl]pyrrol-2-yl)methyltransferase (hydrolysing), EC 2.5.1.61, 4.3.1.8
   H2O + 4 Porphobilinogen → 4 NH3 + Hydroxymethylbilane  (cytosol)
   Genes: CLOPA_RS20440

20. Hydroxymethylbilane hydro-lyase(cyclizing), EC 4.2.1.75
   Hydroxymethylbilane ⇌ H2O + UroporphyrinogenIII  (cytosol)
   Genes: CLOPA_RS20435

21. Uroporphyrinogen-III carboxy-lyase, EC 4.1.1.37
   4 H+ + UroporphyrinogenIII → 4 CO2 + CoproporphyrinogenIII  (cytosol)

22. Coproporphyrinogen:oxygen oxidoreductase(decarboxylating), EC 1.3.3.3
   O2 + 2 H+ + CoproporphyrinogenIII ⇌ 2 H2O + 2 CO2 + ProtoporphyrinogenIX  (cytosol)
   Genes: CLOPA_RS10335

23. L-threonine-O-3-phosphate carboxy-lyase, EC 4.1.1.81
   H+ + L-Threonine phosphate → CO2 + (R)-1-Aminopropan-2-yl phosphate  (cytosol)
   Genes: CLOPA_RS05740

24. precorrin-8X methylmutase, EC 5.4.1.2, 5.4.99.60
   2 H+ + Cobalt-precorrin 8 ⇌ Cobyrinate  (cytosol)
   Genes: CLOPA_RS05760

25. Nicotinate-nucleotide:dimethylbenzimidazole phospho-D-ribosyltransferase, EC 2.4.2.21
   Nicotinate ribonucleotide + Dimethylbenzimidazole ⇌ H+ + Niacin + alpha-Ribazole 5'-phosphate  (cytosol)
   Genes: CLOPA_RS19380

26. alpha-ribazole 5-phosphate phosphatase, EC 3.1.3.73
   H2O + alpha-Ribazole 5'-phosphate → Phosphate + alpha-Ribazole  (cytosol)

27. S-Adenosyl-L-methionine:uroporphyrin-III C-methyltransferase, EC 4.99.1.4
   2 H+ + Siroheme ⇌ Sirohydrochlorin + Fe2+  (cytosol)
   Genes: CLOPA_RS05720

28. sirohydrochlorin cobalt-lyase, EC 4.99.1.3
   Co2+ + Sirohydrochlorin ⇌ 2 H+ + Cobalt-precorrin 2  (cytosol)
   Genes: CLOPA_RS05720

29. protoheme ferro-lyase (protoporphyrin-forming), EC 4.99.1.1
   Protoporphyrin + Fe2+ → Heme + 2 H+  (cytosol)

30. Precorrin 8X 11,12-methylmutase, EC 5.4.1.2, 5.4.99.61
   3 H+ + Precorrin 8 ⇌ Hydrogenobyrinate  (cytosol)
   Genes: CLOPA_RS05760

31. S-Adenosyl-L-methionine:uroporphyrin-III C-methyltransferase, EC 1.3.1.76
   NAD + Precorrin 2 → NADH + 2 H+ + Sirohydrochlorin  (cytosol)